A KEGG organism pathway
Organism: Agathobacter rectalis DSM 17629 (Prokaryotes > Bacteria > Clostridia > Agathobacter)
The steps and any description are KEGG's general ones. This genome's genes are matched to them by orthology.

Reactions
  4-Hydroxy-2-oxopentanoate => Acetaldehyde. Acetaldehyde + Pyruvate <=> 4-Hydroxy-2-oxopentanoate (R00750, EC 4.1.3.39). Catalysed by 4-hydroxy 2-oxovalerate aldolase: EUR_08580, EUR_22860.
  (3S)-3-Hydroxyadipyl-CoA => 3-Oxoadipyl-CoA. (3S)-3-Hydroxyadipyl-CoA + NAD+ <=> 3-Oxoadipyl-CoA + NADH + H+ (R06941, EC 1.1.1.157). Catalysed by 3-hydroxybutyryl-CoA dehydrogenase: EUR_03520.
  Phenylpyruvate <=> L-Phenylalanine. L-Phenylalanine + 2-Oxoglutarate <=> Phenylpyruvate + L-Glutamate (R00694, EC 2.6.1.1, 2.6.1.9). Catalysed by histidinol-phosphate aminotransferase: EUR_23380; aspartate aminotransferase: EUR_01980.

This pathway is Phenylalanine metabolism - Agathobacter rectalis DSM 17629.
KEGG pathway ert00360
Class: Metabolism > Amino acid metabolism
